Selenocompound metabolism in Peptoniphilus obesi ph1
Subsystem of 1118062.3 (emmamglass/ProbioticsAndWomensHealth), a genome-scale metabolic model of Peptoniphilus obesi ph1. It holds 6 reactions and 14 genes.
The model file names no subsystems; reactions are grouped by the subsystem or pathway that their identifiers have in BiGG, VMH, KEGG or MetaCyc, so a group may be only a fragment of its pathway.
Gene identifiers with a prefix, such as asoc:CB4_03538, appear to be sequence matches in KEGG and can belong to other species.

1. Hydrogen selenide:NADP+ oxidoreductase, EC 1.8.1.-, 1.8.1.9
   Selenite + 3 NADPH + 4 H+ <-> 3 H2O + 3 NADP + Selenide  (cytosol)
   Genes: asoc:CB4_03538 or ped:ING2D1G_1393 or baco:OXB_2323 or mhz:Metho_0930

2. methaneselenol:NADP+ oxidoreductase, EC 1.8.1.9
   Methylselenic acid + 2 NADPH + 3 H+ <-> Methaneselenol + 2 H2O + 2 NADP  (cytosol)
   Genes: asoc:CB4_03538 or ped:ING2D1G_1393 or baco:OXB_2323 or mhz:Metho_0930

3. Selenomethionine methanethiol-lyase (deaminating), EC 4.4.1.1, 4.4.1.11
   Selenomethionine + H2O <-> Methaneselenol + NH3 + 2-Oxobutyrate  (cytosol)
   Genes: toc:Toce_1559

4. ATP:selenate adenylyltransferase, EC 2.7.7.4
   Selenate + ATP <-> PPi + Adenylylselenate  (cytosol)
   Genes: rpe:RPE_1761 or ate:Athe_1194 or brk:CWS35_01960 or erwi:GN242_04280 or nmv:NITMOv2_0338

5. Selenocystathionine L-homocysteine-lyase (deaminating), EC 4.4.1.8
   Selenocystathionine + H2O <-> NH3 + Pyruvate + Selenohomocysteine  (cytosol)
   Genes: ped:ING2D1G_1577 or fno:Fnod_0217

6. 5-methyltetrahydropteroyltri-L-glutamate:L-selenohomocysteine Se-methyltransferase, EC 2.1.1.13, 2.1.1.14
   5-Methyltetrahydropteroyltri-L-glutamate + Selenohomocysteine <-> Tetrahydropteroyltri-L-glutamate + Selenomethionine  (cytosol)
   Genes: daa:AKL17_2636 or phar:NCTC13077_01596